A KEGG organism pathway
Organism: Buchnera aphidicola USDA (Myzus persicae) (Prokaryotes > Bacteria > Enterobacteria > Buchnera)
Derived from the reference map by orthology, which does not show that the pathway is active here.

Reactions:
Thiamin monophosphate => Thiamin diphosphate. ATP + Thiamin monophosphate <=> ADP + Thiamin diphosphate (R00617, EC 2.7.4.16). Catalysed by thiamine-monophosphate kinase: thil (BUMPUSDA_CDS00140).
Thiamin diphosphate => Thiamin triphosphate. Thiamin diphosphate + ADP <=> Thiamin triphosphate + AMP (R11319, EC 2.7.4.3). Catalysed by adenylate kinase: adk (BUMPUSDA_CDS00114).
D-Glyceraldehyde 3-phosphate + Pyruvate => 1-Deoxy-D-xylulose 5-phosphate. Pyruvate + D-Glyceraldehyde 3-phosphate <=> 1-Deoxy-D-xylulose 5-phosphate + CO2 (R05636, EC 2.2.1.7). Catalysed by 1-deoxy-D-xylulose-5-phosphate synthase: dxs (BUMPUSDA_CDS00136).
[Enzyme]-cysteine + L-Cysteine => [Enzyme]-S-sulfanylcysteine. [Enzyme]-cysteine + L-Cysteine <=> [Enzyme]-S-sulfanylcysteine + L-Alanine (R07460, EC 2.8.1.7). Catalysed by cysteine desulfurase: yfho (BUMPUSDA_CDS00007).

Name of this pathway: Thiamine metabolism - Buchnera aphidicola USDA (Myzus persicae)
KEGG pathway bapu00730
Class: Metabolism > Metabolism of cofactors and vitamins
